99656.0 (lanl/friendlyNets): Lipopolysaccharide biosynthesis
Organism: [Clostridium] fimetarium
18 reactions and 12 genes.
The model file names no subsystems; reactions are grouped by the subsystem or pathway that their identifiers have in BiGG, VMH, KEGG or MetaCyc, so a group may be only a fragment of its pathway.

reaction | equation | compartment | EC | gene rule | PMID
phosphoenolpyruvate:D-arabinose-5-phosphate C-(1-carboxyvinyl)transferase (phosphate-hydrolysing, 2-carboxy-2-oxoethyl-forming) | D-Arabinose5-phosphate + H2O + Phosphoenolpyruvate => 3-Deoxy-D-manno-octulosonate8-phosphate + Phosphate | cytosol | 2.5.1.55, 4.1.2.16 | MCM1404872.1 | -
3-Deoxy-D-manno-octulosonate-8-phosphate 8-phosphohydrolase | H2O + 3-Deoxy-D-manno-octulosonate8-phosphate => KDO + Phosphate | cytosol | 3.1.3.45 | MCM1404972.1 | -
CTP:3-deoxy-D-manno-octulosonate cytidylyltransferase | CTP + KDO => CMP-KDO + PPi + H+ | cytosol | 2.7.7.38 | MCM1406719.1 | -
CMP-3-deoxy-D-manno-oct-2-ulosonate:(KDO)-lipid IVA 3-deoxy-D-manno-oct-2-ulosonate transferase | KDO-lipid IV(A) + CMP-KDO <=> CMP + H+ + kdo2-lipid iva | cytosol | 2.4.99.13 | MCM1405052.1 | -
Endotoxin Synthesis (lauroyl transferase) | kdo2-lipid iva + Dodecanoyl-ACP => Lauroyl-KDO2-lipid IV(A) + ACP | cytosol | 2.3.1.-, 2.3.1.241 | MCM1405933.1 | -
Endotoxin Synthesis (myristoyl transferase) | Lauroyl-KDO2-lipid IV(A) + Myristoyl-ACP => kdo2-lipid a + ACP | cytosol | 2.3.1.- | - | -
CMP-3-deoxy-D-manno-oct-2-ulosonate:lipid IVA 3-deoxy-D-manno-oct-2-ulosonate transferase | CMP-KDO + Lipid IV(A) <=> CMP + H+ + KDO-lipid IV(A) | cytosol | 2.4.99.12 | MCM1405052.1 | -
(R)-3-Hydroxytetradecanoly-[acyl-carrier-protein]:UDP-N-acetyl-glucosamine 3-O-(3-hydroxytetradecanoyl)transferase | UDP-N-acetylglucosamine + H+ + HMA => UDP-3-O-(beta-hydroxymyristoyl)-N-acetylglucosamine + ACP | cytosol | 2.3.1.129 | MCM1406572.1 or MCM1404864.1 or MCM1405913.1 | -
UDP-3-O-[(3R)-3-hydroxymyristoyl]-N-acetylglucosamine amidohydrolase | UDP-3-O-(beta-hydroxymyristoyl)-N-acetylglucosamine + H2O <=> Acetate + UDP-3-O-(beta-hydroxymyristoyl)-D-glucosamine | cytosol | 3.5.1.108 | MCM1406573.1 | -
(3R)-3-hydroxymyristoyl-[acyl-carrier protein]:UDP-3-O-[(3R)-3-hydroxymyristoyl]-alpha-D-glucosamine N-acetyltransferase | UDP-3-O-(beta-hydroxymyristoyl)-D-glucosamine + HMA => UDP-2,3-bis(3-hydroxytetradecanoyl)glucosamine + ACP | cytosol | 2.3.1.191 | MCM1406574.1 | -
UDP-2,3-bis(3-hydroxytetradecanoyl)glucosamine:2,3-bis-(3-hydroxytetradecanoyl)-alpha-D-glucosaminyl-1-phosphate 2,3-bis(3-hydroxytetradecanoyl)-glucosaminyltransferase | UDP-2,3-bis(3-hydroxytetradecanoyl)glucosamine + Lipid X <=> UDP + Lipid A disaccharide | cytosol | 2.4.1.182 | MCM1405899.1 | -
ATP:2,3,2',3'-tetrakis(3-hydroxytetradecanoyl)-D-glucosaminyl-beta-D-1,6-glucosaminyl-alpha-phosphate 4-O'-phosphotransferase | Lipid A disaccharide + ATP => Lipid IV(A) + ADP + H+ | cytosol | 2.7.1.130 | MCM1405941.1 | -
UDP-2,3-bis[(3R)-3-hydroxymyristoyl]-alpha-D-glucosamine 2,3-bis[(3R)-3-hydroxymyristoyl]-beta-D-glucosaminyl 1-phosphate phosphohydrolase | H2O + UDP-2,3-bis(3-hydroxytetradecanoyl)glucosamine => 2 H+ + UMP + Lipid X | cytosol | 3.6.1.54 | - | -
D-glycero-beta-D-manno-heptose-7-phosphate aldose-ketose-isomerase | Sedoheptulose7-phosphate => D-Glycero-D-manno-heptose7-phosphate | cytosol | 5.3.1.28 | - | -
ATP:D-glycero-beta-D-manno-heptose 7-phosphate 1-phosphotransferase | D-Glycero-D-manno-heptose7-phosphate + ATP => D-Glycero-D-manno-heptose1-7-bisphosphate + ADP + H+ | cytosol | 2.7.1.167 | - | -
D-glycero-beta-D-manno-heptose 1,7-bisphosphate 7-phosphohydrolase | H2O + D-Glycero-D-manno-heptose1-7-bisphosphate => D-Glycero-D-manno-heptose1-phosphate + Phosphate | cytosol | 3.1.3.82 | - | -
ATP:D-glycero-beta-D-manno-heptose 1-phosphate adenylyltransferase | ATP + D-Glycero-D-manno-heptose1-phosphate => ADP-D-glycero-D-manno-heptose + PPi | cytosol | 2.7.7.70 | - | -
ADP-D-glycero-D-manno-heptose 6-epimerase | ADP-D-glycero-D-manno-heptose => ADP-L-glycero-D-manno-heptose | cytosol | 5.1.3.20 | - | -